Xenobiotic tolerance in an organism or community that the file does not name
Subsystem of SRR9274607.asm1 (Gibbons-Lab/2021_microbiome_course_data), a genome-scale metabolic model of an organism or community that the file does not name. It holds 11 reactions and 3 genes.
The model file names no subsystems; reactions are grouped by the subsystem or pathway that their identifiers have in BiGG, VMH, KEGG or MetaCyc, so a group may be only a fragment of its pathway.

reaction | equation | compartment | EC | gene rule | PMID
TNTR1: TNT nitroreductase 4 Hydroxylamino 2 6 dinitrotoluene | H+ + 2 NADPH + 2 4 6 Trinitrotoluene → 4 Hydroxylamino 2 6 dinitrotoluene + H2O + 2 NADP+ | cytosol | - | k141_844_81 | -
TNTHAC1: 2 4 6 dinitrotoluene meisenheimer dihydrideTNT derived hydroxylamines condensation | 4 Hydroxylamino 2 6 dinitrotoluene + 2 4 6 trinitrotoluene Meisenheimer dihydride complex → N N bis 3 5 dinitrotolyl amine + H2O + Nitrite | cytosol | - | none (spontaneous) | -
DNTAep: N N bis 3 5 dinitrotolyl  amine extrusion pump | N N bis 3 5 dinitrotolyl amine [cytosol] + H+ [periplasm] → N N bis 3 5 dinitrotolyl amine [extracellular space] + H+ [cytosol] | several | - | k141_1552_27 and k141_864_46 | -
TNTR1x: TNT nitroreductase 4 Hydroxylamino 2 6 dinitrotoluene | H+ + 2 NADH + 2 4 6 Trinitrotoluene → 4 Hydroxylamino 2 6 dinitrotoluene + H2O + 2 NAD+ | cytosol | - | k141_844_81 | -
TNTR2: TNT nitroreductase 2 Hydroxylamino 4 6 dinitrotoluene | H+ + 2 NADPH + 2 4 6 Trinitrotoluene → 2 Hydroxylamino 4 6 dinitrotoluene + H2O + 2 NADP+ | cytosol | - | k141_844_81 | -
TNTHAC2: 2 4 6 dinitrotoluene meisenheimer dihydrideTNT derived hydroxylamines condensation | 2 Hydroxylamino 4 6 dinitrotoluene + 2 4 6 trinitrotoluene Meisenheimer dihydride complex → N 2 methyl 3 5 dinitrophenyl 4 methyl 3 5 dinitroaniline + H2O + Nitrite | cytosol | - | none (spontaneous) | -
MDNTHAep: N  2 methyl 3 5 dinitrophenyl  4 methyl 3 5 dinitroaniline extrusion pump | N 2 methyl 3 5 dinitrophenyl 4 methyl 3 5 dinitroaniline [cytosol] + H+ [periplasm] → N 2 methyl 3 5 dinitrophenyl 4 methyl 3 5 dinitroaniline [extracellular space] + H+ [cytosol] | several | - | k141_1552_27 and k141_864_46 | -
TNTR2x: TNT nitroreductase 2 Hydroxylamino 4 6 dinitrotoluene | H+ + 2 NADH + 2 4 6 Trinitrotoluene → 2 Hydroxylamino 4 6 dinitrotoluene + H2O + 2 NAD+ | cytosol | - | k141_844_81 | -
TNTR3: TNT nitroreductase Meisenheimer monohydride complex forming | H+ + NADPH + 2 2 4 6 Trinitrotoluene → NADP+ + 2 2 4 6 Trinitrotoluene Meisenheimer monohydride complex | cytosol | - | - | -
TNTR4: TNT nitroreductase Meisenheimer dihydride complex forming | H+ + NADPH + 2 2 4 6 Trinitrotoluene Meisenheimer monohydride complex → NADP+ + 2 2 4 6 trinitrotoluene Meisenheimer dihydride complex | cytosol | - | - | -
TNTep: 2 4 6 trinitrotoluene extrusion pump | H+ [periplasm] + 2 4 6 Trinitrotoluene [cytosol] → H+ [cytosol] + 2 4 6 Trinitrotoluene [extracellular space] | several | - | k141_1552_27 and k141_864_46 | -

Genes: k141_1552_27, k141_864_46, k141_844_81